AGORA2 Escherichia coli DEC2C: Transport, periplasmatic (part 3 of 6)
Organism: Escherichia coli DEC2C
1135 reactions.

- cerivastatin-M23-glucuronide [extracellular space] <=> cerivastatin-M23-glucuronide [periplasm]. cerivastatin-M23-glucuronide diffusion extracellular to periplasm, no gene assigned.
- cerivastatin-M23-glucuronide [periplasm] + proton [periplasm] => cerivastatin-M23-glucuronide [cytosol] + proton [cytosol]. Glucuronate transport in via proton symport cerivastatin-M23-glucuronide, periplasmatic, no gene assigned.
- Cytidine [extracellular space] <=> Cytidine [periplasm]. Cytidine diffusion extracellular to periplasm, no gene assigned.
- Cytidine [periplasm] + proton [periplasm] => Cytidine [cytosol] + proton [cytosol]. cytidine transport in via proton symport, periplasmatic, no gene assigned.
- Cytidine [periplasm] + Sodium [periplasm] => Cytidine [cytosol] + Sodium [cytosol]. Cytidine Transport in via Sodium Symport, periplasmatic, no gene assigned.
- Deaminated Amiodarone Glucuronide (M14) [extracellular space] <=> Deaminated Amiodarone Glucuronide (M14) [periplasm]. Deaminated Amiodarone Glucuronide (M14) diffusion extracellular to periplasm, no gene assigned.
- Deaminated Amiodarone Glucuronide (M14) [periplasm] + proton [periplasm] => Deaminated Amiodarone Glucuronide (M14) [cytosol] + proton [cytosol]. Glucuronate transport in via proton symport Deaminated Amiodarone Glucuronide (M14), periplasmatic, no gene assigned.
- Deaminated Amiodarone (M5) [cytosol] => Deaminated Amiodarone (M5) [periplasm]. beta-glucuronidase reaction product export Deaminated Amiodarone (M5), periplasmatic, no gene assigned.
- Deaminated Amiodarone (M5) [extracellular space] <=> Deaminated Amiodarone (M5) [periplasm]. Deaminated Amiodarone (M5) diffusion extracellular to periplasm, no gene assigned.
- 2-deoxyadenosine [extracellular space] <=> 2-deoxyadenosine [periplasm]. 2-deoxyadenosine diffusion extracellular to periplasm, no gene assigned.
- 2-deoxyadenosine [periplasm] + proton [periplasm] <=> 2-deoxyadenosine [cytosol] + proton [cytosol]. deoxyadenosine transport in via proton symport reversible, periplasmatic, no gene assigned.
- Diclofenac Acyl Glucuronide [extracellular space] <=> Diclofenac Acyl Glucuronide [periplasm]. Diclofenac Acyl Glucuronide diffusion extracellular to periplasm, no gene assigned.
- Diclofenac Acyl Glucuronide [periplasm] + proton [periplasm] => Diclofenac Acyl Glucuronide [cytosol] + proton [cytosol]. Glucuronate transport in via proton symport Diclofenac Acyl Glucuronide, periplasmatic, no gene assigned.
- Diclofenac [cytosol] => Diclofenac [periplasm]. beta-glucuronidase reaction product export Diclofenac, periplasmatic, no gene assigned.
- Diclofenac [extracellular space] <=> Diclofenac [periplasm]. Diclofenac diffusion extracellular to periplasm, no gene assigned.
- deoxycholic acid [extracellular space] <=> deoxycholic acid [periplasm]. deoxycholic acid diffusion extracellular to periplasm, no gene assigned.
- Deoxycytidine [extracellular space] <=> Deoxycytidine [periplasm]. Deoxycytidine diffusion extracellular to periplasm, no gene assigned.
- Deoxycytidine [periplasm] + proton [periplasm] <=> Deoxycytidine [cytosol] + proton [cytosol]. deoxycytidine transport in via proton symport reversible, periplasmatic, no gene assigned.
- Di-N-Desethylamiodarone Glucuronide Conjugate (DDEA_Glc) [extracellular space] <=> Di-N-Desethylamiodarone Glucuronide Conjugate (DDEA_Glc) [periplasm]. Di-N-Desethylamiodarone Glucuronide Conjugate (DDEA_Glc)  diffusion extracellular to periplasm, no gene assigned.
- Di-N-Desethylamiodarone Glucuronide Conjugate (DDEA_Glc) [periplasm] + proton [periplasm] => Di-N-Desethylamiodarone Glucuronide Conjugate (DDEA_Glc) [cytosol] + proton [cytosol]. Glucuronate transport in via proton symport Di-N-Desethylamiodarone Glucuronide Conjugate (DDEA_Glc), periplasmatic, no gene assigned.
- Di-N-Desethylamiodarone (DDEA) [cytosol] => Di-N-Desethylamiodarone (DDEA) [periplasm]. beta-glucuronidase reaction product export Di-N-Desethylamiodarone (DDEA), periplasmatic, no gene assigned.
- Di-N-Desethylamiodarone (DDEA) [extracellular space] <=> Di-N-Desethylamiodarone (DDEA) [periplasm]. Di-N-Desethylamiodarone (DDEA)  diffusion extracellular to periplasm, no gene assigned.
- Desmethylastemozole Glucuronide [extracellular space] <=> Desmethylastemozole Glucuronide [periplasm]. Desmethylastemozole Glucuronide diffusion extracellular to periplasm, no gene assigned.
- Desmethylastemozole Glucuronide [periplasm] + proton [periplasm] => Desmethylastemozole Glucuronide [cytosol] + proton [cytosol]. Glucuronate transport in via proton symport Desmethylastemozole Glucuronide, periplasmatic, no gene assigned.
- Desmethylastemizole [cytosol] => Desmethylastemizole [periplasm]. beta-glucuronidase reaction product export Desmethylastemizole, periplasmatic, no gene assigned.
- Desmethylastemizole [extracellular space] <=> Desmethylastemizole [periplasm]. Desmethylastemizole diffusion extracellular to periplasm, no gene assigned.
- Gemcitabine [extracellular space] <=> Gemcitabine [periplasm]. Gemcitabine diffusion extracellular to periplasm, no gene assigned.
- Gemcitabine + Water + proton => 2,2-Difluorodeoxyuridine + Ammonium in the periplasm. Cytidine Deaminase (Gemcitabine), periplasmatic, no gene assigned.
- 2,2-Difluorodeoxyuridine [extracellular space] <=> 2,2-Difluorodeoxyuridine [periplasm]. 2,2-Difluorodeoxyuridine diffusion extracellular to periplasm, no gene assigned.
- glycochenodeoxycholate [extracellular space] <=> glycochenodeoxycholate [periplasm]. glycochenodeoxycholate diffusion extracellular to periplasm, no gene assigned.
- Deoxyguanosine [extracellular space] <=> Deoxyguanosine [periplasm]. Deoxyguanosine diffusion extracellular to periplasm, no gene assigned.
- Deoxyguanosine [periplasm] + proton [periplasm] => Deoxyguanosine [cytosol] + proton [cytosol]. deoxyguanosine transport in via proton symport, periplasmatic, no gene assigned.
- 5,6-Dihydro-5-fluorouracil [extracellular space] <=> 5,6-Dihydro-5-fluorouracil [periplasm]. 5,6-Dihydro-5-fluorouracil diffusion extracellular to periplasm, no gene assigned.
- 5,6-Dihydro-5-fluorouracil [periplasm] <=> 5,6-Dihydro-5-fluorouracil [cytosol]. 5,6-Dihydro 5-Fluoro Uracil Transport via Faciliated Diffusion, periplasmatic, no gene assigned.
- Digoxin 16-Glucuronide [extracellular space] <=> Digoxin 16-Glucuronide [periplasm]. Digoxin 16-Glucuronide diffusion extracellular to periplasm, no gene assigned.
- Digoxin 16-Glucuronide [periplasm] + proton [periplasm] => Digoxin 16-Glucuronide [cytosol] + proton [cytosol]. Glucuronate transport in via proton symport Digoxin 16-Glucuronide, periplasmatic, no gene assigned.
- Digoxin [cytosol] => Digoxin [periplasm]. beta-glucuronidase reaction product export Digoxin, periplasmatic, no gene assigned.
- Digoxin [extracellular space] <=> Digoxin [periplasm]. Digoxin diffusion extracellular to periplasm, no gene assigned.
- Deoxyinosine [extracellular space] <=> Deoxyinosine [periplasm]. Deoxyinosine diffusion extracellular to periplasm, no gene assigned.
- Deoxyinosine [periplasm] + proton [periplasm] => Deoxyinosine [cytosol] + proton [cytosol]. deoxyinosine transport in via proton symport, periplasmatic, no gene assigned.
- Deleobuvir Glucuronide [extracellular space] <=> Deleobuvir Glucuronide [periplasm]. Deleobuvir Glucuronide diffusion extracellular to periplasm, no gene assigned.
- Deleobuvir Glucuronide [periplasm] + proton [periplasm] => Deleobuvir Glucuronide [cytosol] + proton [cytosol]. Glucuronate transport in via proton symport Deleobuvir Glucuronide, periplasmatic, no gene assigned.
- Deleobuvir [cytosol] => Deleobuvir [periplasm]. beta-glucuronidase reaction product export Deleobuvir, periplasmatic, no gene assigned.
- Deleobuvir [extracellular space] <=> Deleobuvir [periplasm]. Deleobuvir diffusion extracellular to periplasm, no gene assigned.
- Dimethylamine [extracellular space] <=> Dimethylamine [periplasm]. Dimethylamine diffusion extracellular to periplasm, no gene assigned.
- Dimethylamine [periplasm] + proton [periplasm] <=> Dimethylamine [cytosol] + proton [cytosol]. Dimethylamine transport via proton symport, reversible, periplasmatic, no gene assigned.
- Dimethyl sulfoxide [extracellular space] <=> Dimethyl sulfoxide [periplasm]. Dimethyl sulfoxide diffusion extracellular to periplasm, no gene assigned.
- Dimethyl sulfide [extracellular space] <=> Dimethyl sulfide [periplasm]. Dimethyl sulfide diffusion extracellular to periplasm, no gene assigned.
- 5-O-Desmethyl Donepezil [cytosol] => 5-O-Desmethyl Donepezil [periplasm]. beta-glucuronidase reaction product export 5-O-Desmethyl Donepezil, periplasmatic, no gene assigned.
- 5-O-Desmethyl Donepezil [extracellular space] <=> 5-O-Desmethyl Donepezil [periplasm]. 5-O-Desmethyl Donepezil diffusion extracellular to periplasm, no gene assigned.
- 6-O-Desmethyldonepezil [cytosol] => 6-O-Desmethyldonepezil [periplasm]. beta-glucuronidase reaction product export 6-O-Desmethyldonepezil, periplasmatic, no gene assigned.
- 6-O-Desmethyldonepezil [extracellular space] <=> 6-O-Desmethyldonepezil [periplasm]. 6-O-Desmethyldonepezil diffusion extracellular to periplasm, no gene assigned.
- Donepezil Metabolite M11 [extracellular space] <=> Donepezil Metabolite M11 [periplasm]. Donepezil Metabolite M11 diffusion extracellular to periplasm, no gene assigned.
- Donepezil Metabolite M11 [periplasm] + proton [periplasm] => Donepezil Metabolite M11 [cytosol] + proton [cytosol]. Glucuronate transport in via proton symport Donepezil Metabolite M11, periplasmatic, no gene assigned.
- Donepezil Metabolite M12 [extracellular space] <=> Donepezil Metabolite M12 [periplasm]. Donepezil Metabolite M12 diffusion extracellular to periplasm, no gene assigned.
- Donepezil Metabolite M12 [periplasm] + proton [periplasm] => Donepezil Metabolite M12 [cytosol] + proton [cytosol]. Glucuronate transport in via proton symport Donepezil Metabolite M12, periplasmatic, no gene assigned.
- Donepezil Metabolite M13 [extracellular space] <=> Donepezil Metabolite M13 [periplasm]. Donepezil Metabolite M13 diffusion extracellular to periplasm, no gene assigned.
- Donepezil Metabolite M13 [periplasm] + proton [periplasm] => Donepezil Metabolite M13 [cytosol] + proton [cytosol]. Glucuronate transport in via proton symport Donepezil Metabolite M13, periplasmatic, no gene assigned.
- Donepezil Metabolite M14 [extracellular space] <=> Donepezil Metabolite M14 [periplasm]. Donepezil Metabolite M14 diffusion extracellular to periplasm, no gene assigned.
- Donepezil Metabolite M14 [periplasm] + proton [periplasm] => Donepezil Metabolite M14 [cytosol] + proton [cytosol]. Glucuronate transport in via proton symport Donepezil Metabolite M14, periplasmatic, no gene assigned.
- Donepezil Metabolite M9 [cytosol] => Donepezil Metabolite M9 [periplasm]. beta-glucuronidase reaction product export Donepezil Metabolite M9, periplasmatic, no gene assigned.
- Donepezil Metabolite M9 [extracellular space] <=> Donepezil Metabolite M9 [periplasm]. Donepezil Metabolite M9 diffusion extracellular to periplasm, no gene assigned.
- Etravarine Dihydroxylated Glucuronide [extracellular space] <=> Etravarine Dihydroxylated Glucuronide [periplasm]. Etravarine Dihydroxylated Glucuronide diffusion extracellular to periplasm, no gene assigned.
- Etravarine Dihydroxylated Glucuronide [periplasm] + proton [periplasm] => Etravarine Dihydroxylated Glucuronide [cytosol] + proton [cytosol]. Glucuronate transport in via proton symport Etravarine Dihydroxylated Glucuronide, periplasmatic, no gene assigned.
- Etravarine Dihydroxylated (M4, M5, M6) [cytosol] => Etravarine Dihydroxylated (M4, M5, M6) [periplasm]. beta-glucuronidase reaction product export Etravarine Dihydroxylated (M4  M5  M6), periplasmatic, no gene assigned.
- Etravarine Dihydroxylated (M4, M5, M6) [extracellular space] <=> Etravarine Dihydroxylated (M4, M5, M6) [periplasm]. Etravarine Dihydroxylated (M4, M5, M6) diffusion extracellular to periplasm, no gene assigned.
- Dihydroxyvoriconazole Glucuronide [extracellular space] <=> Dihydroxyvoriconazole Glucuronide [periplasm]. Dihydroxyvoriconazole Glucuronide diffusion extracellular to periplasm, no gene assigned.
- Dihydroxyvoriconazole Glucuronide [periplasm] + proton [periplasm] => Dihydroxyvoriconazole Glucuronide [cytosol] + proton [cytosol]. Glucuronate transport in via proton symport Dihydroxyvoriconazole Glucuronide, periplasmatic, no gene assigned.
- Dihydroxyvoriconazole [cytosol] => Dihydroxyvoriconazole [periplasm]. beta-glucuronidase reaction product export Dihydroxyvoriconazole, periplasmatic, no gene assigned.
- Dihydroxyvoriconazole [extracellular space] <=> Dihydroxyvoriconazole [periplasm]. Dihydroxyvoriconazole diffusion extracellular to periplasm, no gene assigned.
- 2-deoxy-D-ribose [extracellular space] <=> 2-deoxy-D-ribose [periplasm]. 2-deoxy-D-ribose diffusion extracellular to periplasm, no gene assigned.
- ATP [cytosol] + 2-deoxy-D-ribose [periplasm] + Water [cytosol] => ADP [cytosol] + 2-deoxy-D-ribose [cytosol] + proton [cytosol] + hydrogenphosphate [cytosol]. Deoxyribose transport via ABC system, periplasmatic, no gene assigned.
- Deoxyuridine [extracellular space] <=> Deoxyuridine [periplasm]. Deoxyuridine diffusion extracellular to periplasm, no gene assigned.
- Deoxyuridine [periplasm] + proton [periplasm] => Deoxyuridine [cytosol] + proton [cytosol]. deoxyuridine transport in via proton symport, periplasmatic, no gene assigned.
- Dextrorphan O-Glucuronide [extracellular space] <=> Dextrorphan O-Glucuronide [periplasm]. Dextrorphan O-Glucuronide diffusion extracellular to periplasm, no gene assigned.
- Dextrorphan O-Glucuronide [periplasm] + proton [periplasm] => Dextrorphan O-Glucuronide [cytosol] + proton [cytosol]. Glucuronate transport in via proton symport Dextrorphan O-Glucuronide, periplasmatic, no gene assigned.
- Dextrorphan [cytosol] => Dextrorphan [periplasm]. beta-glucuronidase reaction product export Dextrorphan, periplasmatic, no gene assigned.
- Dextrorphan [extracellular space] <=> Dextrorphan [periplasm]. Dextrorphan diffusion extracellular to periplasm, no gene assigned.
- Efavirenz Glucuronide [extracellular space] <=> Efavirenz Glucuronide [periplasm]. Efavirenz Glucuronide diffusion extracellular to periplasm, no gene assigned.
- Efavirenz Glucuronide [periplasm] + proton [periplasm] => Efavirenz Glucuronide [cytosol] + proton [cytosol]. Glucuronate transport in via proton symport Efavirenz Glucuronide, periplasmatic, no gene assigned.
- Efavirenz [cytosol] => Efavirenz [periplasm]. beta-glucuronidase reaction product export Efavirenz, periplasmatic, no gene assigned.
- Efavirenz [extracellular space] <=> Efavirenz [periplasm]. Efavirenz diffusion extracellular to periplasm, no gene assigned.
- Eltrombopag Glucuronide (M2) [extracellular space] <=> Eltrombopag Glucuronide (M2) [periplasm]. Eltrombopag Glucuronide (M2) diffusion extracellular to periplasm, no gene assigned.
- Eltrombopag Glucuronide (M2) [periplasm] + proton [periplasm] => Eltrombopag Glucuronide (M2) [cytosol] + proton [cytosol]. Glucuronate transport in via proton symport Eltrombopag Glucuronide (M2), periplasmatic, no gene assigned.
- Eltrombopag M3 (Glucuronide Conjugate) [extracellular space] <=> Eltrombopag M3 (Glucuronide Conjugate) [periplasm]. Eltrombopag M3 (Glucuronide Conjugate) diffusion extracellular to periplasm, no gene assigned.
- Eltrombopag M3 (Glucuronide Conjugate) [periplasm] + proton [periplasm] => Eltrombopag M3 (Glucuronide Conjugate) [cytosol] + proton [cytosol]. Glucuronate transport in via proton symport Eltrombopag M3 (Glucuronide Conjugate), periplasmatic, no gene assigned.
- Eltrombopag M4 (Glucuronide Conjugate) [extracellular space] <=> Eltrombopag M4 (Glucuronide Conjugate) [periplasm]. Eltrombopag M4 (Glucuronide Conjugate) diffusion extracellular to periplasm, no gene assigned.
- Eltrombopag M4 (Glucuronide Conjugate) [periplasm] + proton [periplasm] => Eltrombopag M4 (Glucuronide Conjugate) [cytosol] + proton [cytosol]. Glucuronate transport in via proton symport Eltrombopag M4 (Glucuronide Conjugate), periplasmatic, no gene assigned.
- Eltrombopag [cytosol] => Eltrombopag [periplasm]. beta-glucuronidase reaction product export Eltrombopag, periplasmatic, no gene assigned.
- Eltrombopag [extracellular space] <=> Eltrombopag [periplasm]. Eltrombopag diffusion extracellular to periplasm, no gene assigned.
- 17beta-estradiol 3-glucosiduronic acid [extracellular space] <=> 17beta-estradiol 3-glucosiduronic acid [periplasm]. 17beta-estradiol 3-glucosiduronic acid diffusion extracellular to periplasm, no gene assigned.
- 17beta-estradiol 3-glucosiduronic acid [periplasm] + proton [periplasm] => 17beta-estradiol 3-glucosiduronic acid [cytosol] + proton [cytosol]. Glucuronate transport in via proton symport estradiol-17-glucuronide, periplasmatic, no gene assigned.
- Estradiol c [cytosol] => Estradiol c [periplasm]. beta-glucuronidase reaction product export estradiol, periplasmatic, no gene assigned.
- Estradiol c [extracellular space] <=> Estradiol c [periplasm]. estradiol diffusion extracellular to periplasm, no gene assigned.
- 16-Glucuronide-estriol [extracellular space] <=> 16-Glucuronide-estriol [periplasm]. 16-Glucuronide-estriol diffusion extracellular to periplasm, no gene assigned.
- 16-Glucuronide-estriol [periplasm] + proton [periplasm] => 16-Glucuronide-estriol [cytosol] + proton [cytosol]. Glucuronate transport in via proton symport estriol-16-glucuronide, periplasmatic, no gene assigned.
- Estriol c [cytosol] => Estriol c [periplasm]. beta-glucuronidase reaction product export estriol, periplasmatic, no gene assigned.
- Estriol c [extracellular space] <=> Estriol c [periplasm]. estriol diffusion extracellular to periplasm, no gene assigned.
- estrone 3-glucosiduronic acid [extracellular space] <=> estrone 3-glucosiduronic acid [periplasm]. estrone 3-glucosiduronic acid diffusion extracellular to periplasm, no gene assigned.
- estrone 3-glucosiduronic acid [periplasm] + proton [periplasm] => estrone 3-glucosiduronic acid [cytosol] + proton [cytosol]. Glucuronate transport in via proton symport Estrone-3-glucuronide, periplasmatic, no gene assigned.
- Estrone cytosol [extracellular space] <=> Estrone cytosol [periplasm]. estrone diffusion extracellular to periplasm, no gene assigned.
- Estrone cytosol [cytosol] => Estrone cytosol [periplasm]. beta-glucuronidase reaction product export estrone, periplasmatic, no gene assigned.
- Ethanolamine [extracellular space] <=> Ethanolamine [periplasm]. etha[c] diffusion extracellular to periplasm, no gene assigned.
- Ethanolamine [periplasm] + proton [periplasm] => Ethanolamine [cytosol] + proton [cytosol]. Ethanolamine transport in via proton symport, periplasmatic, no gene assigned.
- ethanesulfonate [extracellular space] <=> ethanesulfonate [periplasm]. ethanesulfonate diffusion extracellular to periplasm, no gene assigned.
- ATP [cytosol] + ethanesulfonate [periplasm] + Water [cytosol] => ADP [cytosol] + ethanesulfonate [cytosol] + proton [cytosol] + hydrogenphosphate [cytosol]. ethanesulfonate transport via ABC system, periplasmatic, no gene assigned.
- Ethanol [extracellular space] <=> Ethanol [periplasm]. ethanol diffusion extracellular to periplasm, no gene assigned.
- Ethanol [periplasm] + proton [periplasm] <=> Ethanol [cytosol] + proton [cytosol]. ethanol reversible transport via proton symport, periplasmatic, no gene assigned.
- Ezetimibe Glucuronide [extracellular space] <=> Ezetimibe Glucuronide [periplasm]. Ezetimibe Glucuronide diffusion extracellular to periplasm, no gene assigned.
- Ezetimibe Glucuronide [periplasm] + proton [periplasm] => Ezetimibe Glucuronide [cytosol] + proton [cytosol]. Glucuronate transport in via proton symport Ezetimibe Glucuronide, periplasmatic, no gene assigned.
- Ezetimibe [cytosol] => Ezetimibe [periplasm]. beta-glucuronidase reaction product export Ezetimibe, periplasmatic, no gene assigned.
- Ezetimibe [extracellular space] <=> Ezetimibe [periplasm]. Ezetimibe diffusion extracellular to periplasm, no gene assigned.
- formaldehyde [extracellular space] <=> formaldehyde [periplasm]. formaldehyde diffusion extracellular to periplasm, no gene assigned.
- formaldehyde [periplasm] <=> formaldehyde [cytosol]. Free Diffusion, periplasmatic, no gene assigned.
- 5-Fluorocytosine [extracellular space] <=> 5-Fluorocytosine [periplasm]. 5-Fluorocytosine diffusion extracellular to periplasm, no gene assigned.
- 5-Fluorocytosine [periplasm] <=> 5-Fluorocytosine [cytosol]. 5-fluorocytosine transport via Faciliated Diffusion, periplasmatic, no gene assigned.
- Fe2+ [extracellular space] <=> Fe2+ [periplasm]. Fe2+ diffusion extracellular to periplasm, no gene assigned.
- ATP [cytosol] + Fe2+ [periplasm] + Water [cytosol] => ADP [cytosol] + Fe2+ [cytosol] + proton [cytosol] + hydrogenphosphate [cytosol]. iron (II) transport via ABC system, periplasmatic, no gene assigned.
- Fe3+ [extracellular space] <=> Fe3+ [periplasm]. Fe3+ diffusion extracellular to periplasm, no gene assigned.
- ATP [cytosol] + Fe3+ [periplasm] + Water [cytosol] => ADP [cytosol] + Fe3+ [cytosol] + proton [cytosol] + hydrogenphosphate [cytosol]. iron (III) transport via ABC system, periplasmatic (EC 3.6.3.30), no gene assigned.
- Fe3+ [periplasm] => Fe3+ [cytosol]. iron III transport, periplasmatic, no gene assigned.
- Ferrichrome [extracellular space] <=> Ferrichrome [periplasm]. Ferrichrome diffusion extracellular to periplasm, no gene assigned.
- ATP [cytosol] + Ferrichrome [periplasm] + Water [cytosol] => ADP [cytosol] + Ferrichrome [cytosol] + proton [cytosol] + hydrogenphosphate [cytosol]. Ferrichrome transport via ABC module, periplasmatic (EC 3.6.3.34), no gene assigned.
- Folate [cytosol] => Folate [periplasm]. Folate secretion, periplasmatic, no gene assigned.
- Folate [extracellular space] <=> Folate [periplasm]. Folate diffusion extracellular to periplasm, no gene assigned.
- Formate [extracellular space] <=> Formate [periplasm]. Formate diffusion extracellular to periplasm, no gene assigned.
- Formate [periplasm] + proton [periplasm] <=> Formate [cytosol] + proton [cytosol]. formate transport in via proton symport, periplasmatic, no gene assigned.
- D-Fructuronate [extracellular space] <=> D-Fructuronate [periplasm]. D-Fructuronate diffusion extracellular to periplasm, no gene assigned.
- D-Fructuronate [periplasm] + proton [periplasm] <=> D-Fructuronate [cytosol] + proton [cytosol]. D-fructuronate transport via proton symport, reversible, periplasmatic, no gene assigned.
- D-Fructose [extracellular space] <=> D-Fructose [periplasm]. D-Fructose diffusion extracellular to periplasm, no gene assigned.
- D-Fructose [periplasm] + Phosphoenolpyruvate [cytosol] => D-Fructose 1-phosphate [cytosol] + Pyruvate [cytosol]. D-fructose transport via PEP:Pyr PTS, periplasmatic, no gene assigned.
- L-Fucose 1-phosphate [extracellular space] <=> L-Fucose 1-phosphate [periplasm]. L-Fucose 1-phosphate diffusion extracellular to periplasm, no gene assigned.
- L-Fucose 1-phosphate [periplasm] + 2 hydrogenphosphate [cytosol] <=> L-Fucose 1-phosphate [cytosol] + 2 hydrogenphosphate [periplasm]. Fucose 1-phosphate transport via phosphate antiport, periplasmatic, no gene assigned.
- Fumarate [extracellular space] <=> Fumarate [periplasm]. Fumarate diffusion extracellular to periplasm, no gene assigned.
- Fumarate [periplasm] + 2 proton [periplasm] => Fumarate [cytosol] + 2 proton [cytosol]. Fumarate transport via proton symport (2 H), periplasmatic, no gene assigned.
- Fumarate [cytosol] <=> Fumarate [periplasm]. Fumarate transport via diffusion, periplasmatic, no gene assigned.
- Fumarate [periplasm] + proton [periplasm] => Fumarate [cytosol] + proton [cytosol]. fumarate irreversible transport via symport, periplasmatic, no gene assigned.
- fluvstatin-glucuronide [extracellular space] <=> fluvstatin-glucuronide [periplasm]. fluvstatin-glucuronide diffusion extracellular to periplasm, no gene assigned.
- fluvstatin-glucuronide [periplasm] + proton [periplasm] => fluvstatin-glucuronide [cytosol] + proton [cytosol]. Glucuronate transport in via proton symport fluvstatin-glucuronide, periplasmatic, no gene assigned.
- des-isopropyl-dihydro-fluvastatin-tetranor-glucuronide [extracellular space] <=> des-isopropyl-dihydro-fluvastatin-tetranor-glucuronide [periplasm]. des-isopropyl-dihydro-fluvastatin-tetranor-glucuronide diffusion extracellular to periplasm, no gene assigned.
- des-isopropyl-dihydro-fluvastatin-tetranor-glucuronide [periplasm] + proton [periplasm] => des-isopropyl-dihydro-fluvastatin-tetranor-glucuronide [cytosol] + proton [cytosol]. Glucuronate transport in via proton symport des-isopropyl-dihydro-fluvastatin-tetranor-glucuronide, periplasmatic, no gene assigned.
- des-isopropyl-dihydro-fluvastatin-tetranor [cytosol] => des-isopropyl-dihydro-fluvastatin-tetranor [periplasm]. beta-glucuronidase reaction product export des-isopropyl-dihydro-fluvastatin-tetranor, periplasmatic, no gene assigned.
- des-isopropyl-dihydro-fluvastatin-tetranor [extracellular space] <=> des-isopropyl-dihydro-fluvastatin-tetranor [periplasm]. des-isopropyl-dihydro-fluvastatin-tetranor diffusion extracellular to periplasm, no gene assigned.
- fluvastatin [cytosol] => fluvastatin [periplasm]. beta-glucuronidase reaction product export fluvastatin, periplasmatic, no gene assigned.
- fluvastatin [extracellular space] <=> fluvastatin [periplasm]. fluvastatin diffusion extracellular to periplasm, no gene assigned.
- D-Glucose 6-phosphate [extracellular space] <=> D-Glucose 6-phosphate [periplasm]. D-Glucose 6-phosphate diffusion extracellular to periplasm, no gene assigned.
- D-Glucose 6-phosphate [periplasm] + 2 hydrogenphosphate [cytosol] => D-Glucose 6-phosphate [cytosol] + 2 hydrogenphosphate [periplasm]. Glucose-6-phosphate transport via phosphate antiport, periplasmatic, no gene assigned.
- D-Galactonate [extracellular space] <=> D-Galactonate [periplasm]. D-Galactonate diffusion extracellular to periplasm, no gene assigned.
- D-Galactonate [periplasm] + proton [periplasm] <=> D-Galactonate [cytosol] + proton [cytosol]. D-galactonate transport via proton symport, reversible, periplasmatic, no gene assigned.
- D-Galactarate [extracellular space] <=> D-Galactarate [periplasm]. D-Galactarate diffusion extracellular to periplasm, no gene assigned.
- D-Galactarate [periplasm] + proton [periplasm] <=> D-Galactarate [cytosol] + proton [cytosol]. galactarate transport in via proton symport, periplasmatic, no gene assigned.
- galactitol [extracellular space] <=> galactitol [periplasm]. galactitol diffusion extracellular to periplasm, no gene assigned.
- galactitol [periplasm] + Phosphoenolpyruvate [cytosol] => Galactitol 1-phosphate [cytosol] + Pyruvate [cytosol]. Galactitol transport via PEP:Pyr PTS, periplasmatic, no gene assigned.
- D-Galacturonate [cytosol] + proton [cytosol] <=> D-Galacturonate [periplasm] + proton [periplasm]. galacturonate transport in via proton symport, periplasmatic, no gene assigned.
- D-Galacturonate [extracellular space] <=> D-Galacturonate [periplasm]. D-Galacturonate diffusion extracellular to periplasm, no gene assigned.
- D-Galactose [extracellular space] <=> D-Galactose [periplasm]. D-Galactose diffusion extracellular to periplasm, no gene assigned.
- ATP [cytosol] + D-Galactose [periplasm] + Water [cytosol] => ADP [cytosol] + D-Galactose [cytosol] + proton [cytosol] + hydrogenphosphate [cytosol]. D-galactose transport via ABC system, periplasmatic (EC 3.6.3.17), no gene assigned.
- D-Galactose [periplasm] <=> D-Galactose [cytosol]. Galactose Transport (Uniport), periplasmatic, no gene assigned.
- D-Galactose [periplasm] + 2 proton [periplasm] => D-Galactose [cytosol] + 2 proton [cytosol]. D-Galactose Transport via Proton Symport, periplasmatic, no gene assigned.
- D-Glucosamine [extracellular space] <=> D-Glucosamine [periplasm]. D-Glucosamine diffusion extracellular to periplasm, no gene assigned.
- D-Glucosamine [periplasm] + Phosphoenolpyruvate [cytosol] => D-Glucosamine 6-phosphate [cytosol] + Pyruvate [cytosol]. D-glucosamine transport via PEP:Pyr PTS, periplasmatic, no gene assigned.
- gamma-butyrobetaine [cytosol] => gamma-butyrobetaine [periplasm]. gamma-butyrobetaine transport, periplasmatic, no gene assigned.
- glycocholate [extracellular space] <=> glycocholate [periplasm]. Glycocholate diffusion extracellular to periplasm, no gene assigned.
- glucuronide-conjugate of 3-methoxy-acetaminophen [extracellular space] <=> glucuronide-conjugate of 3-methoxy-acetaminophen [periplasm]. glucuronide-conjugate of 3-methoxy-acetaminophen diffusion extracellular to periplasm, no gene assigned.
- glucuronide-conjugate of 3-methoxy-acetaminophen [periplasm] + proton [periplasm] => glucuronide-conjugate of 3-methoxy-acetaminophen [cytosol] + proton [cytosol]. Glucuronate transport in via proton symport glucuronide-conjugate of 3-methoxy-acetaminophen, periplasmatic, no gene assigned.
- D-gluconate [extracellular space] <=> D-gluconate [periplasm]. D-gluconate diffusion extracellular to periplasm, no gene assigned.
- D-gluconate [periplasm] + proton [periplasm] <=> D-gluconate [cytosol] + proton [cytosol]. D-gluconate transport via proton symport, reversible, periplasmatic, no gene assigned.
- D-glucarate(2-) [extracellular space] <=> D-glucarate(2-) [periplasm]. D-glucarate(2-) diffusion extracellular to periplasm, no gene assigned.
- D-glucarate(2-) [periplasm] + proton [periplasm] <=> D-glucarate(2-) [cytosol] + proton [cytosol]. glucarate transport in via proton symport, periplasmatic, no gene assigned.
- D-glucuronate [extracellular space] <=> D-glucuronate [periplasm]. D-glucuronate diffusion extracellular to periplasm, no gene assigned.
- D-glucuronate [periplasm] + proton [periplasm] <=> D-glucuronate [cytosol] + proton [cytosol]. glucuronate transport in via proton symport, periplasmatic, no gene assigned.
- D-glucose [extracellular space] <=> D-glucose [periplasm]. D-glucose diffusion extracellular to periplasm, no gene assigned.
- ATP [cytosol] + D-glucose [periplasm] + Water [cytosol] => ADP [cytosol] + D-glucose [cytosol] + proton [cytosol] + hydrogenphosphate [cytosol]. D-glucose transport via ABC system, periplasmatic (EC 3.6.3.17), no gene assigned.
- D-glucose [periplasm] + Phosphoenolpyruvate [cytosol] => D-Glucose 6-phosphate [cytosol] + Pyruvate [cytosol]. D-glucose transport via PEP:Pyr PTS, periplasmatic, no gene assigned.
- L-glutamine [extracellular space] <=> L-glutamine [periplasm]. L-glutamine diffusion extracellular to periplasm, no gene assigned.
- ATP [cytosol] + L-glutamine [periplasm] + Water [cytosol] => ADP [cytosol] + L-glutamine [cytosol] + proton [cytosol] + hydrogenphosphate [cytosol]. L-glutamine transport via ABC system, periplasmatic (EC 3.6.3.21), no gene assigned.
- L-glutamine [periplasm] + proton [periplasm] <=> L-glutamine [cytosol] + proton [cytosol]. L-glutamine reversible transport via proton symport, periplasmatic, no gene assigned.
- Galantamine Glucuronide [extracellular space] <=> Galantamine Glucuronide [periplasm]. Galantamine Glucuronide diffusion extracellular to periplasm, no gene assigned.
- Galantamine Glucuronide [periplasm] + proton [periplasm] => Galantamine Glucuronide [cytosol] + proton [cytosol]. Glucuronate transport in via proton symport Galantamine Glucuronide, periplasmatic, no gene assigned.
- Galantamine [cytosol] => Galantamine [periplasm]. beta-glucuronidase reaction product export Galantamine, periplasmatic, no gene assigned.
- Galantamine [extracellular space] <=> Galantamine [periplasm]. Galantamine diffusion extracellular to periplasm, no gene assigned.
- L-glutamate [extracellular space] <=> L-glutamate [periplasm]. L-glutamate diffusion extracellular to periplasm, no gene assigned.
- ATP [cytosol] + L-glutamate [periplasm] + Water [cytosol] => ADP [cytosol] + L-glutamate [cytosol] + proton [cytosol] + hydrogenphosphate [cytosol]. L-glutamate transport via ABC system, periplasmatic (EC 3.6.3.21), no gene assigned.
- L-glutamate [periplasm] + proton [periplasm] => L-glutamate [cytosol] + proton [cytosol]. L-glutamate transport in via proton symport, periplasmatic, no gene assigned.
- L-glutamate [periplasm] + Sodium [periplasm] => L-glutamate [cytosol] + Sodium [cytosol]. Major Facilitator (Mfs) Tcdb:2.A.18.6.3, periplasmatic, no gene assigned.
- Glycyl-L-asparagine [extracellular space] <=> Glycyl-L-asparagine [periplasm]. Glycyl-L-asparagine diffusion extracellular to periplasm, no gene assigned.
- ATP [cytosol] + Glycyl-L-asparagine [periplasm] + Water [cytosol] => ADP [cytosol] + Glycyl-L-asparagine [cytosol] + proton [cytosol] + hydrogenphosphate [cytosol]. Glycyl-L-asparagine transport via ABC system, periplasmatic, no gene assigned.
- Glycyl-L-aspartate [extracellular space] <=> Glycyl-L-aspartate [periplasm]. Glycyl-L-aspartate diffusion extracellular to periplasm, no gene assigned.
- ATP [cytosol] + Glycyl-L-aspartate [periplasm] + Water [cytosol] => ADP [cytosol] + Glycyl-L-aspartate [cytosol] + proton [cytosol] + hydrogenphosphate [cytosol]. Glycyl-L-aspartate transport via ABC system, periplasmatic, no gene assigned.
- glycine betaine [extracellular space] <=> glycine betaine [periplasm]. glycine betaine diffusion extracellular to periplasm, no gene assigned.
- ATP [cytosol] + glycine betaine [periplasm] + Water [cytosol] => ADP [cytosol] + glycine betaine [cytosol] + proton [cytosol] + hydrogenphosphate [cytosol]. Glycine betaine transport via ABC system, periplasmatic, no gene assigned.
- glycine betaine [periplasm] + proton [periplasm] <=> glycine betaine [cytosol] + proton [cytosol]. Glycine betaine transport via proton symport, reversible, periplasmatic, no gene assigned.
- Glycerol 3-phosphate [extracellular space] <=> Glycerol 3-phosphate [periplasm]. Glycerol 3-phosphate diffusion extracellular to periplasm, no gene assigned.
- ATP [cytosol] + Glycerol 3-phosphate [periplasm] + Water [cytosol] => ADP [cytosol] + Glycerol 3-phosphate [cytosol] + proton [cytosol] + hydrogenphosphate [cytosol]. sn-Glycerol 3-phosphate transport via ABC system, periplasmatic (EC 3.6.3.20), no gene assigned.